AGORA2 Salmonella enterica subsp enterica serovar Gallinarum str 9: Methionine and cysteine metabolism
Organism: Salmonella enterica subsp enterica serovar Gallinarum str 9
20 reactions and 23 genes.

1. Methyltransferase (5MTHCYST), EC 2.1.1.-
   5 Methyltetrahydropteroyltri L glutamate + S-Adenosyl-L-homocysteine + proton <=> S-Adenosyl-L-methionine + Tetrahydropteroyltri L glutamate  (cytosol)
   Genes: SG9_RS23395

2. S-adenosylhomocysteine nucleosidase reversible (AHCYSNS_r), EC 3.2.2.9
   S-Adenosyl-L-homocysteine + Water <=> Adenine + S-Ribosyl-L-homocysteine  (cytosol)
   Genes: SG9_RS08455 and SG9_RS08455

3. S-ribosylhomocysteine cleavage enzyme (RHCCE), EC 4.4.1.21
   S-Ribosyl-L-homocysteine => 4,5-dihydroxy-2,3-pentanedione + L-homocysteine  (cytosol)
   Genes: SG9_RS19680

4. Cystathionine Beta-Synthase (CYSTS), EC 4.2.1.22
   L-homocysteine + L-serine => L-cystathionine + Water  (cytosol)
   Genes: 909947.3.2636_5.peg or 909947.3.2648_7.peg or 909947.3.510_7.peg

5. cystathionine b-lyase (CYSTL), EC 4.4.1.8
   L-cystathionine + Water => L-homocysteine + Ammonium + Pyruvate  (cytosol)
   Genes: 909947.3.3280_18.peg

6. Methionine Synthase (METS), EC 2.1.1.13
   5-Methyltetrahydrofolate + L-homocysteine => proton + L-methionine + 5,6,7,8-Tetrahydrofolate  (cytosol)
   Genes: 909947.3.4342.peg

7. Methionine Adenosyltransferase (METAT), EC 2.5.1.6
   ATP + Water + L-methionine => S-Adenosyl-L-methionine + hydrogenphosphate + Diphosphate  (cytosol)
   Genes: SG9_RS20950

8. L-methionine-S-oxide reductase, reversible (METSOXR1r), EC 1.8.4.13, 1.8.4.14
   L-Methionine Sulfoxide + Reduced thioredoxin <=> Water + L-methionine + Oxidized thioredoxin  (cytosol)
   Genes: SG9_RS26930

9. cysteine synthase (Thiosulfate) (CYSS3r), EC 2.5.1.47
   O-Acetyl-L-serine + Reduced thioredoxin + thiosulfate(2-) <=> Acetate + L-cysteine + proton + Sulfite + Oxidized thioredoxin  (cytosol)
   Genes: SG9_RS18515

10. Cysteine Desulfhydrase (CYSDS), EC 4.4.1.1
   L-cysteine + Water => Hydrogen sulfide + Ammonium + Pyruvate  (cytosol)
   Genes: SG9_RS21280

11. cysteine synthase (CYSS), EC 2.5.1.47
   O-Acetyl-L-serine + Hydrogen sulfide => Acetate + L-cysteine + proton  (cytosol)
   Genes: 909947.3.2636_5.peg or 909947.3.2648_7.peg or 909947.3.510_7.peg

12. O-Acetyl-L-homoserine succinate-lyase (adding cysteine) (METB1), EC 2.5.1.48
   O-Acetyl-L-homoserine + L-cysteine => Acetate + L-cystathionine + proton  (cytosol)
   Genes: 909947.3.3559.peg

13. O-succinylhomoserine lyase reversible (SHSL1r), EC 4.2.99.9
   L-cysteine + O-Succinyl-L-homoserine <=> L-cystathionine + proton + Succinate  (cytosol)
   Genes: SG9_RS06805 or SG9_RS22570

14. O-succinylhomoserine lyase (elimination), reversible (SHSL4r), EC 4.2.99.9
   Water + O-Succinyl-L-homoserine <=> 2-Oxobutanoate + proton + Ammonium + Succinate  (cytosol)
   Genes: SG9_RS06805 or SG9_RS22570

15. 5 methyltetrahydropteroyltriglutamate homocysteine S methyltransferase (MTHPTGHM), EC 2.1.1.14
   5 Methyltetrahydropteroyltri L glutamate + L-homocysteine => L-methionine + Tetrahydropteroyltri L glutamate  (cytosol)
   Genes: 909947.3.3743_18.peg

16. homoserine O-succinyltransferase (HSST), EC 2.3.1.46
   L-homoserine + Succinyl-CoA => Coenzyme A + O-Succinyl-L-homoserine  (cytosol)
   Genes: 909947.3.4334.peg

17. RE3009C
   Phosphoadenosine phosphosulfate + Reduced thioredoxin => 2 proton + adenosine 3,5-bismonophosphate(4-) + Sulfite + Oxidized thioredoxin  (cytosol)
   Genes: SG9_RS20305 and unknown gene

18. Serine acetyltransferase (EC 2.3.1.30) (SERATi)
   Acetyl-CoA + L-serine => O-Acetyl-L-serine + Coenzyme A  (cytosol)
   Genes: 909947.3.3997_1.peg

19. 2-keto-4-methylthiobutyrate transamination (UNK3), EC 2.6.1.5, 2.6.1.57
   2-keto-4-methylthiobutyrate + L-glutamate => 2-Oxoglutarate + L-methionine  (cytosol)
   Genes: SG9_RS10190

20. L-Serine Ammonia-Lyase Ec:4.3.1.17 (r0060)
   L-serine => Ammonium + Pyruvate  (cytosol)
   Genes: (SG9_RS13325 or SG9_RS17455 or SG9_RS20440) and (SG9_RS20440 or SG9_RS17455 or SG9_RS13325)